817.0 (lanl/friendlyNets): Purine metabolism
Organism: Bacteroides fragilis
65 reactions and 50 genes.
The model file names no subsystems; reactions are grouped by the subsystem or pathway that their identifiers have in BiGG, VMH, KEGG or MetaCyc, so a group may be only a fragment of its pathway.

- XTP + H2O -> XMP + PPi + 2 H+ in the cytosol. XTP pyrophosphohydrolase (EC 3.6.1.-, 3.6.1.19, 3.6.1.66), encoded by WP_005783551.1.
- H2O + ATP + L-Glutamine + XMP -> PPi + AMP + L-Glutamate + 3 H+ + GMP in the cytosol. Xanthosine-5'-phosphate:L-glutamine amido-ligase (AMP-forming) (EC 6.3.5.2), encoded by WP_005785252.1 or WP_005785252.1.
- GMP + H2O -> Guanosine + Phosphate in the cytosol. Guanosine 5'-monophosphate phosphohydrolase (EC 3.1.3.5), encoded by WP_009292064.1 or WP_005784454.1 or WP_234080132.1 or WP_005801566.1 or WP_005784852.1 or WP_009292463.1.
- Phosphate + Guanosine <-> Guanine + Ribose 1-phosphate in the cytosol. guanosine:phosphate alpha-D-ribosyltransferase (EC 2.4.2.1, 2.4.2.15), encoded by WP_005789915.1 or WP_005785714.1.
- PRPP + Guanine -> PPi + H+ + GMP in the cytosol. GMP:diphosphate 5-phospho-alpha-D-ribosyltransferase (EC 2.4.2.22, 2.4.2.7, 2.4.2.8), encoded by WP_005785529.1.
- ATP + H+ + GMP <-> ADP + GDP in the cytosol. ATP:GMP phosphotransferase (EC 2.7.4.8), encoded by WP_234079661.1.
- Phosphate + Deoxyguanosine <-> Guanine + deoxyribose-1-phosphate in the cytosol. Deoxyguanosine:orthophosphate ribosyltransferase (EC 2.4.2.1, 2.4.2.4), encoded by WP_005789915.1 or WP_005785714.1.
- H2O + H+ + Guanine -> NH3 + XAN in the cytosol. Guanine aminohydrolase (EC 3.5.4.3), encoded by WP_032532340.1.
- PRPP + XAN -> PPi + H+ + XMP in the cytosol. XMP:pyrophosphate phosphoribosyltransferase (EC 2.4.2.22, 2.4.2.8), encoded by WP_005786581.1.
- H2O + XMP -> Xanthosine + Phosphate in the cytosol. Xanthosine 5'-phosphate phosphohydrolase (EC 3.1.3.5), encoded by WP_009292064.1 or WP_005784454.1 or WP_234080132.1 or WP_005801566.1 or WP_005784852.1 or WP_009292463.1.
- Phosphate + Xanthosine <-> XAN + Ribose 1-phosphate in the cytosol. Xanthosine:orthophosphate ribosyltransferase (EC 2.4.2.-, 2.4.2.1), encoded by WP_005789915.1 or WP_005785714.1.
- Inosine + Phosphate <-> Ribose 1-phosphate + HYXN in the cytosol. inosine:phosphate alpha-D-ribosyltransferase (EC 2.4.2.1, 2.4.2.15), encoded by WP_005789915.1 or WP_005785714.1.
- PRPP + HYXN -> IMP + PPi + H+ in the cytosol. IMP:diphosphate phospho-D-ribosyltransferase (EC 2.4.2.8), encoded by WP_005785529.1.
- GTP + L-Aspartate + IMP -> Phosphate + GDP + 2 H+ + Adenylosuccinate in the cytosol. IMP:L-aspartate ligase (GDP-forming) (EC 6.3.4.4), encoded by WP_005789791.1.
- Adenylosuccinate <-> AMP + Fumarate in the cytosol. N6-(1,2-dicarboxyethyl)AMP AMP-lyase (fumarate-forming) (EC 4.3.2.2), encoded by WP_005791759.1 or WP_005791759.1.
- SAICAR <-> H+ + Fumarate + AICAR in the cytosol. 1-(5'-Phosphoribosyl)-5-amino-4-(N-succinocarboxamide)-imidazole AMP-lyase (EC 4.3.2.2), encoded by WP_005791759.1.
- AICAR + PPi + H+ <-> 5-Amino-4-imidazolecarboxyamide + PRPP in the cytosol. 1-(5'-Phosphoribosyl)-5-amino-4-imidazolecarboxamide:pyrophosphate phosphoribosyltransferase (EC 2.4.2.7), encoded by WP_005813901.1.
- PRPP + Adenine -> PPi + AMP + H+ in the cytosol. AMP:diphosphate phospho-D-ribosyltransferase (EC 2.4.2.7, 2.4.2.8), encoded by WP_005813901.1.
- H2O + L-Glutamine + PRPP -> 5-Phosphoribosylamine + PPi + L-Glutamate + H+ in the cytosol. 5-phosphoribosylamine:diphosphate phospho-alpha-D-ribosyltransferase (glutamate-amidating) (EC 2.4.2.14), encoded by WP_005793382.1 or WP_005816418.1.
- ATP + Glycine + 5-Phosphoribosylamine -> ADP + Phosphate + H+ + GAR in the cytosol. 5-Phospho-D-ribosylamine:glycine ligase (ADP-forming) (EC 6.3.4.13), encoded by WP_005796998.1.
- 10-Formyltetrahydrofolate + GAR <-> H+ + Tetrahydrofolate + N-Formyl-GAR in the cytosol. 10-Formyltetrahydrofolate:5'-phosphoribosylglycinamide formyltransferase (EC 2.1.2.2), encoded by WP_005783840.1.
- 10-Formyltetrahydrofolate + AICAR <-> Tetrahydrofolate + FAICAR in the cytosol. 10-Formyltetrahydrofolate:5'-phosphoribosyl-5-amino-4-imidazolecarboxamide formyltransferase (EC 2.1.2.3), encoded by WP_005788311.1 or WP_005792044.1.
- H2O + IMP <-> FAICAR in the cytosol. IMP 1,2-hydrolase (decyclizing) (EC 2.1.2.3, 3.5.4.10), encoded by WP_005792044.1.
- H2O + ATP + L-Glutamine + N-Formyl-GAR -> ADP + Phosphate + L-Glutamate + H+ + 5'-Phosphoribosylformylglycinamidine in the cytosol. 5'-Phosphoribosylformylglycinamide:L-glutamine amido-ligase (ADP-forming) (EC 6.3.5.3), encoded by WP_195459075.1 and WP_195459075.1.
- 5'-Phosphoribosylformylglycinamidine + ATP -> AIR + ADP + Phosphate + H+ in the cytosol. 2-(Formamido)-N1-(5-phosphoribosyl)acetamidine cyclo-ligase (ADP-forming) (EC 6.3.3.1), encoded by WP_234079931.1.
- H2O + IMP -> Phosphate + Inosine in the cytosol. Inosine 5'-monophosphate phosphohydrolase (EC 3.1.3.5, 3.1.3.99), encoded by WP_009292064.1 or WP_005784454.1 or WP_234080132.1 or WP_005801566.1 or WP_009292463.1 or WP_005784852.1.
- H2O + NAD + IMP <-> NADH + H+ + XMP in the cytosol. IMP:NAD+ oxidoreductase (EC 1.1.1.205), encoded by WP_005791859.1 or WP_005802512.1.
- Phosphate + Deoxyinosine <-> HYXN + deoxyribose-1-phosphate in the cytosol. Deoxyinosine:orthophosphate ribosyltransferase (EC 2.4.2.1, 2.4.2.4), encoded by WP_005789915.1 or WP_005785714.1.
- Phosphate + Deoxyadenosine <-> deoxyribose-1-phosphate + Adenine in the cytosol. Deoxyadenosine:orthophosphate ribosyltransferase (EC 2.4.2.1), encoded by WP_005789915.1 or WP_005785714.1.
- H2O + AMP <-> ribose-5-phosphate + Adenine in the cytosol. AMP phosphoribohydrolase (EC 3.2.2.4), encoded by WP_005787839.1.
- Phosphate + Adenosine <-> Adenine + Ribose 1-phosphate in the cytosol. Adenosine:phosphate alpha-D-ribosyltransferase (EC 2.4.2.1), encoded by WP_005789915.1 or WP_005785714.1.
- Guanosine 3',5'-bis(diphosphate) + H2O -> PPi + GDP in the cytosol. guanosine-3',5'-bis(diphosphate) 3'-diphosphohydrolase (EC 3.1.7.2), encoded by WP_005784842.1.
- ATP + AMP + H+ <-> 2 ADP in the cytosol. ATP:AMP phosphotransferase (EC 2.7.4.3), encoded by WP_005785533.1.
- GTP + trdrd -> H2O + dGTP + trdox in the cytosol. 2'-Deoxyguanosine 5'-triphosphate:oxydized-thioredoxin 2'-oxidoreductase (EC 1.17.4.2), encoded by WP_005790561.1.
- dGTP + Pyruvate <-> dGDP + Phosphoenolpyruvate + H+ in the cytosol. dGTP:pyruvate 2-O-phosphotransferase (EC 2.7.1.40), encoded by WP_005791942.1.
- Pyruvate + dATP <-> Phosphoenolpyruvate + H+ + dADP in the cytosol. dATP:pyruvate 2-O-phosphotransferase (EC 2.7.1.40), encoded by WP_005791942.1.
- dAMP + ATP + H+ <-> ADP + dADP in the cytosol. ATP:dAMP phosphotransferase (EC 2.7.4.11, 2.7.4.3), encoded by WP_005785533.1.
- ATP + dADP <-> ADP + dATP in the cytosol. ATP:dADP phosphotransferase (EC 2.7.4.6), encoded by WP_008770040.1.
- ATP + H+ + dGMP <-> ADP + dGDP in the cytosol. ATP:(d)GMP phosphotransferase (EC 2.7.4.12, 2.7.4.8), encoded by WP_234079661.1.
- ATP + dGDP <-> ADP + dGTP in the cytosol. ATP:dGDP phosphotransferase (EC 2.7.4.6), encoded by WP_008770040.1.
- H2O + dGTP -> PPi + 2 H+ + dGMP in the cytosol. 2'-Deoxyguanosine 5'-triphosphate diphosphohydrolase (EC 3.6.1.-, 3.6.1.19), encoded by WP_005785408.1.
- dGMP + H2O -> Deoxyguanosine + Phosphate in the cytosol. 2'-Deoxyguanosine 5'-monophosphate phosphohydrolase (EC 3.1.3.5), encoded by WP_009292064.1 or WP_005784454.1 or WP_234080132.1 or WP_005801566.1 or WP_005784852.1 or WP_009292463.1.
- ATP + GDP <-> ADP + GTP in the cytosol. ATP:GDP phosphotransferase (EC 2.7.4.6), encoded by WP_008770040.1.
- H2O + AMP -> Phosphate + Adenosine in the cytosol. Adenosine 5'-monophosphate phosphohydrolase (EC 3.1.3.5), encoded by WP_009292064.1 or WP_005784454.1 or WP_234080132.1 or WP_005801566.1 or WP_005784852.1.
- 5-phosphoribosyl-5-carboxyaminoimidazole <-> 5'-Phosphoribosyl-4-carboxy-5-aminoimidazole in the cytosol. 5-carboxyamino-1-(5-phospho-D-ribosyl)imidazole carboxymutase (EC 5.4.99.18), encoded by WP_005797496.1.
- 5'-Phosphoribosyl-4-carboxy-5-aminoimidazole + ATP + L-Aspartate -> SAICAR + ADP + Phosphate + H+ in the cytosol. 1-(5-Phosphoribosyl)-5-amino-4-carboxyimidazole:L-aspartate ligase (ADP-forming) (EC 6.3.2.6), encoded by WP_005801293.1.
- ATP + IDP <-> ADP + ITP in the cytosol. ATP:IDP phosphotransferase (EC 2.7.4.6), encoded by WP_008770040.1.
- ITP + H2O -> PPi + 2 H+ + IMP in the cytosol. Inosine 5'-triphosphate pyrophosphohydrolase (EC 3.6.1.-, 3.6.1.19, 3.6.1.8), encoded by WP_005783551.1.
- ADPribose + H2O -> AMP + 2 H+ + ribose-5-phosphate in the cytosol. ADPribose ribophosphohydrolase (EC 3.6.1.-, 3.6.1.13, 3.6.1.21), encoded by WP_005791456.1.
- ADP + trdrd -> H2O + dADP + trdox in the cytosol. 2'-Deoxyadenosine 5'-diphosphate:oxidized-thioredoxin 2'-oxidoreductase (EC 1.17.4.1), encoded by WP_005788368.1 or WP_005788370.1.
- ATP + Sulfate -> PPi + APS in the cytosol. ATP:sulfate adenylyltransferase (EC 2.7.7.4), encoded by WP_005776455.1 or WP_069108073.1.
- ATP + APS -> 3-phosphoadenylylsulfate + ADP + H+ in the cytosol. ATP:adenylylsulfate 3'-phosphotransferase (EC 2.7.1.25), encoded by WP_008659391.1.
- Pyruvate + GTP -> GDP + Phosphoenolpyruvate + H+ in the cytosol. GTP:pyruvate 2-O-phosphotransferase (EC 2.7.1.40), encoded by WP_005791942.1.
- ATP + GTP -> Guanosine 5'-triphosphate,3'-diphosphate + AMP + 2 H+ in the cytosol. ATP:GTP 3'-diphosphotransferase (EC 2.7.6.5), encoded by WP_005787468.1 or WP_005784842.1.
- 2',3'-Cyclic AMP + H2O -> 3'-AMP + H+ in the cytosol. 2',3'-Cyclic AMP 3'-nucleotidohydrolase (EC 3.1.4.16), encoded by WP_009292064.1 or WP_234080132.1.
- 2',3'-Cyclic GMP + H2O -> Gp + H+ in the cytosol. 2',3'-Cyclic GMP 3'-nucleotidohydrolase (EC 3.1.4.16), encoded by WP_009292064.1 or WP_234080132.1.
- H2O + GTP -> Phosphate + GDP + H+ in the cytosol. GTP phosphohydrolase (vesicle-releasing) (EC 3.6.1.15, 3.6.1.5, 3.6.5.1), encoded by WP_005796320.1.
- H2O + dAMP -> Phosphate + Deoxyadenosine in the cytosol. 2'-Deoxyadenosine 5'-monophosphate phosphohydrolase (EC 3.1.3.5), encoded by WP_009292064.1 or WP_005784454.1 or WP_234080132.1 or WP_005801566.1 or WP_009292463.1 or WP_005784852.1.
- H2O + GTP -> PPi + 2 H+ + GMP in the cytosol. GTP diphosphohydrolase (diphosphate-forming) (EC 3.6.1.19, 3.6.1.8), encoded by WP_005785408.1.
- GDP + trdrd -> H2O + dGDP + trdox in the cytosol. 2'-Deoxyguanosine 5'-diphosphate:oxidized-thioredoxin 2'-oxidoreductase (EC 1.17.4.1), encoded by WP_005788368.1 or WP_005787498.1 or WP_005789105.1 or WP_005788325.1 or WP_005795584.1 or WP_005789107.1 or WP_005784741.1 or WP_005788370.1.
- H2O + ATP -> PPi + AMP + 2 H+ in the cytosol. ATP diphosphohydrolase (diphosphate-forming) (EC 3.6.1.8), encoded by WP_005785408.1.
- dIDP + ATP <-> ADP + dITP in the cytosol. ATP:dIDP phosphotransferase (EC 2.7.4.6), encoded by WP_008770040.1.
- dITP + H2O -> dIMP + PPi + 2 H+ in the cytosol. 2'-Deoxyinosine-5'-triphosphate pyrophosphohydrolase (EC 3.6.1.-, 3.6.1.19), encoded by WP_005783551.1.
- ATP + trdrd -> H2O + dATP + trdox in the cytosol. 2'-Deoxyadenosine 5'-triphosphate:oxydized-thioredoxin 2'-oxidoreductase (EC 1.17.4.2), encoded by WP_005790561.1.
- 5-Hydroxy-2-oxo-4-ureido-2,5-dihydro-1H-imidazole-5-carboxylate -> (R)-Allantoin + CO2 in the cytosol. rxn04457, no gene assigned.